A KEGG organism pathway
Organism: Phyllopteryx taeniolatus (common seadragon) (Eukaryotes > Animals > Fishes > other Teleostei)
Projected from a reference pathway through KEGG orthologs, so not all of it need apply to this organism.

Reaction sequence 1:
(1) beta-D-Glucose 6-phosphate => D-Glucono-1,5-lactone 6-phosphate. beta-D-Glucose 6-phosphate + NADP+ <=> D-Glucono-1,5-lactone 6-phosphate + NADPH + H+ (R02736, EC 1.1.1.363, 1.1.1.49). Catalysed by glucose-6-phosphate 1-dehydrogenase: g6pd (133488010); hexose-6-phosphate dehydrogenase: h6pd (133483001). Alternatively: beta-D-Glucose 6-phosphate + NAD+ <=> D-Glucono-1,5-lactone 6-phosphate + NADH + H+ (R10907, EC 1.1.1.363). Catalysed by glucose-6-phosphate 1-dehydrogenase: g6pd.
(2) D-Glucono-1,5-lactone 6-phosphate => 6-Phospho-D-gluconate. D-Glucono-1,5-lactone 6-phosphate + H2O <=> 6-Phospho-D-gluconate (R02035, EC 3.1.1.31). Catalysed by 6-phosphogluconolactonase: pgls (133465970); hexose-6-phosphate dehydrogenase: h6pd.
(3) 6-Phospho-D-gluconate => D-Ribulose 5-phosphate. 6-Phospho-D-gluconate + NADP+ <=> D-Ribulose 5-phosphate + CO2 + NADPH + H+ (R01528, EC 1.1.1.44). Catalysed by 6-phosphogluconate dehydrogenase: pgd (133482178). Alternatively: 6-Phospho-D-gluconate + NAD+ <=> D-Ribulose 5-phosphate + CO2 + NADH + H+ (R10221, EC 1.1.1.343). Catalysed by 6-phosphogluconate dehydrogenase: pgd.
(4) D-Ribulose 5-phosphate <=> D-Xylulose 5-phosphate (R01529, EC 5.1.3.1). Catalysed by ribulose-phosphate 3-epimerase: rpe (133486334).
(5) From the product of step 3: D-Ribulose 5-phosphate <=> D-Ribose 5-phosphate. D-Ribose 5-phosphate <=> D-Ribulose 5-phosphate (R01056, EC 5.3.1.6). Catalysed by ribose 5-phosphate isomerase A: rpia (133488282).
(6) D-Ribose 5-phosphate + D-Xylulose 5-phosphate <=> Sedoheptulose 7-phosphate + D-Glyceraldehyde 3-phosphate. Sedoheptulose 7-phosphate + D-Glyceraldehyde 3-phosphate <=> D-Ribose 5-phosphate + D-Xylulose 5-phosphate (R01641, EC 2.2.1.1). Catalysed by transketolase: 133474494, tkta (133483955), tktb (133488369).
(7) Sedoheptulose 7-phosphate + D-Glyceraldehyde 3-phosphate <=> D-Erythrose 4-phosphate + D-Fructose 6-phosphate (R08575, EC 2.2.1.2). Catalysed by transaldolase: taldo1 (133471667).
(8) D-Erythrose 4-phosphate + D-Xylulose 5-phosphate <=> D-Fructose 6-phosphate + D-Glyceraldehyde 3-phosphate. D-Fructose 6-phosphate + D-Glyceraldehyde 3-phosphate <=> D-Erythrose 4-phosphate + D-Xylulose 5-phosphate (R01067, EC 2.2.1.1). Catalysed by transketolase: 133474494, tkta, tktb.
(9) D-Fructose 6-phosphate <=> alpha-D-Glucose 6-phosphate. alpha-D-Glucose 6-phosphate <=> D-Fructose 6-phosphate (R13199, EC 5.3.1.9). Catalysed by glucose-6-phosphate isomerase: gpib (133474143), gpia (133478722).
(10) alpha-D-Glucose 6-phosphate <=> beta-D-Glucose 6-phosphate (R02739, EC 5.3.1.9). Catalysed by glucose-6-phosphate isomerase: gpib, gpia.

Reaction sequence 2:
(1) alpha-D-Glucose => alpha-D-Glucose 6-phosphate. ATP + alpha-D-Glucose <=> ADP + alpha-D-Glucose 6-phosphate (R01786, EC 2.7.1.1, 2.7.1.2). Catalysed by hexokinase: 133467726, 133474336, hk2 (133474696), 133476611; glucokinase: gck (133475114). Alternatively: alpha-D-Glucose + ADP <=> alpha-D-Glucose 6-phosphate + AMP (R09085, EC 2.7.1.147). Catalysed by ADP-dependent glucokinase: adpgk2 (133474316), adpgk (133477957).
(2) alpha-D-Glucose 6-phosphate <=> D-Fructose 6-phosphate. Reaction R13199 (gpib, gpia), as in step 9 of reaction sequence 1.
(3) D-Fructose 6-phosphate => D-Fructose 1,6-bisphosphate. ATP + D-Fructose 6-phosphate <=> ADP + D-Fructose 1,6-bisphosphate (R00756, EC 2.7.1.11). Catalysed by 6-phosphofructokinase 1: 133464942, pfkpa (133470220), pfkmb (133483977), pfkla (133486536), pfkpb (133488990).
(4) D-Fructose 1,6-bisphosphate <=> Glycerone phosphate + D-Glyceraldehyde 3-phosphate (R01068, EC 4.1.2.13). Catalysed by fructose-bisphosphate aldolase, class I: 133465632, aldocb (133467127), aldoab (133469696), aldoca (133482636), aldob (133484496).
(5) Glycerone phosphate <=> D-Glyceraldehyde 3-phosphate. D-Glyceraldehyde 3-phosphate <=> Glycerone phosphate (R01015, EC 5.3.1.1). Catalysed by triosephosphate isomerase (TIM): tpi1b (133479249).
(6) D-Glyceraldehyde 3-phosphate <=> 3-Phospho-D-glyceroyl phosphate. D-Glyceraldehyde 3-phosphate + Orthophosphate + NAD+ <=> 3-Phospho-D-glyceroyl phosphate + NADH + H+ (R01061, EC 1.2.1.12). Catalysed by glyceraldehyde 3-phosphate dehydrogenase (phosphorylating): gapdh (133479738).
(7) 3-Phospho-D-glyceroyl phosphate <=> 3-Phospho-D-glycerate. ATP + 3-Phospho-D-glycerate <=> ADP + 3-Phospho-D-glyceroyl phosphate (R01512, EC 2.7.2.3). Catalysed by phosphoglycerate kinase: pgk1 (133466778).
(8) 3-Phospho-D-glycerate <=> 2-Phospho-D-glycerate. 2-Phospho-D-glycerate <=> 3-Phospho-D-glycerate (R01518, EC 5.4.2.11). Catalysed by 2,3-bisphosphoglycerate-dependent phosphoglycerate mutase: 133476353, 133485425, pgam2 (133490164).
(9) 2-Phospho-D-glycerate <=> Phosphoenolpyruvate. 2-Phospho-D-glycerate <=> Phosphoenolpyruvate + H2O (R00658, EC 4.2.1.11). Catalysed by enolase 1/2/3: 133470671, eno3 (133472350), eno1a (133475620), 133479194, eno1b (133483828); enolase 4: eno4 (133485845).
(10) Phosphoenolpyruvate => Pyruvate. ATP + Pyruvate <=> ADP + Phosphoenolpyruvate (R00200, EC 2.7.1.40). Catalysed by pyruvate kinase: pkma (133474187), pkmb (133478582), pklr (133479219).

Reaction sequence 3:
(1) Acetyl-CoA + Oxaloacetate <=> Citrate. Citrate + CoA <=> Acetyl-CoA + H2O + Oxaloacetate (R00351, EC 2.3.3.1). Catalysed by citrate synthase: cs (133485768).
(2) Citrate => Isocitrate. Citrate <=> cis-Aconitate + H2O (R01325, EC 4.2.1.3). Catalysed by aconitate hydratase: 133466185, aco2 (133469350), aco1 (133472471). Then: Isocitrate <=> cis-Aconitate + H2O (R01900, EC 4.2.1.3). Catalysed by aconitate hydratase: 133466185, aco2, aco1. Alternatively: Citrate <=> Isocitrate (R01324, EC 4.2.1.3). Catalysed by aconitate hydratase: 133466185, aco2, aco1.
(3) Isocitrate => 2-Oxoglutarate. Isocitrate + NADP+ <=> Oxalosuccinate + NADPH + H+ (R01899, EC 1.1.1.42). Catalysed by isocitrate dehydrogenase: idh2 (133477921), idh1 (133486574). Then: Oxalosuccinate <=> 2-Oxoglutarate + CO2 (R00268, EC 1.1.1.42). Catalysed by isocitrate dehydrogenase: idh2, idh1. Alternatively: Isocitrate + NADP+ <=> 2-Oxoglutarate + CO2 + NADPH + H+ (R00267, EC 1.1.1.42). Catalysed by isocitrate dehydrogenase: idh2, idh1. Alternatively: Isocitrate + NAD+ <=> 2-Oxoglutarate + CO2 + NADH + H+ (R00709, EC 1.1.1.41). Catalysed by isocitrate dehydrogenase (NAD+): 133476179, idh3a (133478418), idh3g (133478700), idh3b (133484221).
(4) 2-Oxoglutarate + Enzyme N6-(lipoyl)lysine => [Dihydrolipoyllysine-residue succinyltransferase] S-succinyldihydrolipoyllysine. 2-Oxoglutarate + Thiamin diphosphate <=> 3-Carboxy-1-hydroxypropyl-ThPP + CO2 (R00621, EC 1.2.4.2). Catalysed by 2-oxoglutarate dehydrogenase E1 component: ogdha (133475654), ogdhl (133485921), ogdhb (133490007). Then: 3-Carboxy-1-hydroxypropyl-ThPP + Enzyme N6-(lipoyl)lysine <=> [Dihydrolipoyllysine-residue succinyltransferase] S-succinyldihydrolipoyllysine + Thiamin diphosphate (R03316, EC 1.2.4.2). Catalysed by 2-oxoglutarate dehydrogenase E1 component: ogdha, ogdhl, ogdhb. Alternatively: 2-Oxoglutarate + Enzyme N6-(lipoyl)lysine <=> [Dihydrolipoyllysine-residue succinyltransferase] S-succinyldihydrolipoyllysine + CO2 (R01700, EC 1.2.4.2). Catalysed by 2-oxoglutarate dehydrogenase E1 component: ogdha, ogdhl, ogdhb.
(5) [Dihydrolipoyllysine-residue succinyltransferase] S-succinyldihydrolipoyllysine => Succinyl-CoA + Enzyme N6-(dihydrolipoyl)lysine. Succinyl-CoA + Enzyme N6-(dihydrolipoyl)lysine <=> CoA + [Dihydrolipoyllysine-residue succinyltransferase] S-succinyldihydrolipoyllysine (R02570, EC 2.3.1.61). Catalysed by 2-oxoglutarate dehydrogenase E2 component (dihydrolipoamide succinyltransferase): dlst (133487661).
(6) Enzyme N6-(dihydrolipoyl)lysine => Enzyme N6-(lipoyl)lysine. Enzyme N6-(dihydrolipoyl)lysine + NAD+ <=> Enzyme N6-(lipoyl)lysine + NADH + H+ (R07618, EC 1.8.1.4). Catalysed by dihydrolipoyl dehydrogenase: dldh (133477931).
(7) Succinyl-CoA <=> Succinate. GTP + Succinate + CoA <=> GDP + Orthophosphate + Succinyl-CoA (R00432, EC 6.2.1.4). Catalysed by succinyl-CoA synthetase alpha subunit: suclg1 (133477482); succinyl-CoA synthetase beta subunit: suclg2 (133483448), sucla2 (133486720). Alternatively: ITP + Succinate + CoA <=> IDP + Orthophosphate + Succinyl-CoA (R00727, EC 6.2.1.4). Catalysed by succinyl-CoA synthetase alpha subunit: suclg1; succinyl-CoA synthetase beta subunit: suclg2, sucla2.
(8) Succinate <=> Fumarate. Quinone + Succinate <=> Hydroquinone + Fumarate (R02164, EC 1.3.5.1). Catalysed by succinate dehydrogenase (ubiquinone) flavoprotein subunit: sdha (133479187); succinate dehydrogenase (ubiquinone) iron-sulfur subunit: sdhb (133483068); succinate dehydrogenase (ubiquinone) cytochrome b560 subunit: sdhc (133489314); succinate dehydrogenase (ubiquinone) membrane anchor subunit: sdhdb (133482131).
(9) Fumarate <=> (S)-Malate. (S)-Malate <=> Fumarate + H2O (R01082, EC 4.2.1.2). Catalysed by fumarate hydratase, class II: fh (133480716).
(10) (S)-Malate <=> Oxaloacetate. (S)-Malate + NAD+ <=> Oxaloacetate + NADH + H+ (R00342, EC 1.1.1.37). Catalysed by malate dehydrogenase: 133476595, 133486234; malate dehydrogenase: mdh2 (133479149).

Reaction sequence 4:
(1) Glycine + Lipoylprotein <=> [Protein]-S8-aminomethyldihydrolipoyllysine + CO2 (R03425, EC 1.4.4.2). Catalysed by glycine cleavage system P protein (glycine dehydrogenase): gldc (133474911).
(2) [Protein]-S8-aminomethyldihydrolipoyllysine + Tetrahydrofolate <=> Dihydrolipoylprotein + 5,10-Methylenetetrahydrofolate + Ammonia (R04125, EC 2.1.2.10). Catalysed by glycine cleavage system T protein (aminomethyltransferase): amt (133474327).
(3) Dihydrolipoylprotein => Lipoylprotein. Dihydrolipoylprotein + NAD+ <=> Lipoylprotein + NADH + H+ (R03815, EC 1.8.1.4). Catalysed by dihydrolipoyl dehydrogenase: dldh.
(4) From the substrate of step 2: Glycine + Tetrahydrofolate => Ammonia + 5,10-Methylenetetrahydrofolate. Glycine + Tetrahydrofolate + NAD+ <=> 5,10-Methylenetetrahydrofolate + Ammonia + CO2 + NADH + H+ (R01221, EC 1.4.1.27). Catalysed by glycine cleavage system P protein (glycine dehydrogenase): gldc; dihydrolipoyl dehydrogenase: dldh; glycine cleavage system T protein (aminomethyltransferase): amt; glycine cleavage system H protein: gcshb (133468439), 133477908.

Reaction sequence 5:
(1) 3-Phospho-D-glycerate => 3-Phosphonooxypyruvate. 3-Phospho-D-glycerate + NAD+ <=> 3-Phosphonooxypyruvate + NADH + H+ (R01513, EC 1.1.1.95). Catalysed by D-3-phosphoglycerate dehydrogenase / 2-oxoglutarate reductase: phgdh (133487278).
(2) 3-Phosphonooxypyruvate => O-Phospho-L-serine. O-Phospho-L-serine + 2-Oxoglutarate <=> 3-Phosphonooxypyruvate + L-Glutamate (R04173, EC 2.6.1.52). Catalysed by phosphoserine aminotransferase: psat1 (133475075).
(3) O-Phospho-L-serine => L-Serine. O-Phospho-L-serine + H2O <=> L-Serine + Orthophosphate (R00582, EC 3.1.3.3). Catalysed by phosphoserine phosphatase: psph (133481907).

Reaction sequence 6:
(1) Propanoyl-CoA => (S)-Methylmalonyl-CoA. ATP + Propanoyl-CoA + HCO3- <=> ADP + Orthophosphate + (S)-Methylmalonyl-CoA (R01859, EC 6.4.1.3). Catalysed by propionyl-CoA carboxylase alpha subunit: pcca (133486227); propionyl-CoA carboxylase beta subunit: pccb (133487941).
(2) (S)-Methylmalonyl-CoA => (R)-Methylmalonyl-CoA. (R)-Methylmalonyl-CoA <=> (S)-Methylmalonyl-CoA (R02765, EC 5.1.99.1). Catalysed by methylmalonyl-CoA/ethylmalonyl-CoA epimerase: mcee (133474501).
(3) (R)-Methylmalonyl-CoA <=> Succinyl-CoA (R00833, EC 5.4.99.2). Catalysed by methylmalonyl-CoA mutase: mmut (133468608).

Reaction sequence 7 (genes listed for only part of it):
(1) CO2 + D-Ribulose 1,5-bisphosphate => 3-Phospho-D-glycerate. Reaction R00024. No gene is listed for this step.
(2) 3-Phospho-D-glycerate <=> 3-Phospho-D-glyceroyl phosphate. Reaction R01512 (pgk1), as in step 7 of reaction sequence 2.
(3) 3-Phospho-D-glyceroyl phosphate <=> D-Glyceraldehyde 3-phosphate. Reaction R01061 (gapdh), as in step 6 of reaction sequence 2.
(4) D-Glyceraldehyde 3-phosphate <=> Glycerone phosphate. Reaction R01015 (tpi1b), as in step 5 of reaction sequence 2.
(5) D-Glyceraldehyde 3-phosphate + Glycerone phosphate <=> D-Fructose 1,6-bisphosphate. Reaction R01068 (133465632, aldocb, aldoab, aldoca, aldob), as in step 4 of reaction sequence 2.
(6) D-Fructose 1,6-bisphosphate => D-Fructose 6-phosphate. D-Fructose 1,6-bisphosphate + H2O <=> D-Fructose 6-phosphate + Orthophosphate (R00762, EC 3.1.3.11). Catalysed by fructose-1,6-bisphosphatase I: 133465100, 133474928, fbp2 (133474929).
(7) D-Fructose 6-phosphate + D-Glyceraldehyde 3-phosphate <=> D-Erythrose 4-phosphate + D-Xylulose 5-phosphate. Reaction R01067 (133474494, tkta, tktb), as in step 8 of reaction sequence 1.
(8) D-Erythrose 4-phosphate + Glycerone phosphate => Sedoheptulose 1,7-bisphosphate. Sedoheptulose 1,7-bisphosphate <=> Glycerone phosphate + D-Erythrose 4-phosphate (R01829, EC 4.1.2.13). Catalysed by fructose-bisphosphate aldolase, class I: 133465632, aldocb, aldoab, aldoca, aldob.
(9) From the product of step 7: D-Erythrose 4-phosphate + D-Fructose 6-phosphate <=> Sedoheptulose 7-phosphate + D-Glyceraldehyde 3-phosphate. Reaction R08575 (taldo1), as in step 7 of reaction sequence 1.
(10) From the product of step 8: Sedoheptulose 1,7-bisphosphate => Sedoheptulose 7-phosphate. Reaction R01845. No gene is listed for this step.
(11) Sedoheptulose 7-phosphate + D-Glyceraldehyde 3-phosphate <=> D-Ribose 5-phosphate + D-Xylulose 5-phosphate. Reaction R01641 (133474494, tkta, tktb), as in step 6 of reaction sequence 1.
(12) D-Ribose 5-phosphate <=> D-Ribulose 5-phosphate. Reaction R01056 (rpia), as in step 5 of reaction sequence 1.
(13) From the product of step 11: D-Xylulose 5-phosphate <=> D-Ribulose 5-phosphate. Reaction R01529 (rpe), as in step 4 of reaction sequence 1.
(14) D-Ribulose 5-phosphate => D-Ribulose 1,5-bisphosphate. Reaction R01523. No gene is listed for this step.

Reaction sequence 8 (genes listed for only part of it):
(1) D-Ribulose 1,5-bisphosphate => 2-Phosphoglycolate + 3-Phospho-D-glycerate. Reaction R03140. No gene is listed for this step.
(2) 2-Phosphoglycolate => Glycolate. 2-Phosphoglycolate + H2O <=> Glycolate + Orthophosphate (R01334, EC 3.1.3.18). Catalysed by phosphoglycolate phosphatase: pgp (133469600).
(3) Glycolate + Oxygen <=> Glyoxylate + Hydrogen peroxide (R00475, EC 1.1.3.15). Catalysed by (S)-2-hydroxy-acid oxidase: hao1 (133465458), hao2 (133486410).
(4) Hydrogen peroxide => Oxygen. 2 Hydrogen peroxide <=> Oxygen + 2 H2O (R00009, EC 1.11.1.6). Catalysed by catalase: cat (133478004).
(5) From the product of step 3: Glyoxylate + L-Glutamate => 2-Oxoglutarate + Glycine. Glycine + 2-Oxoglutarate <=> Glyoxylate + L-Glutamate (R00372, EC 2.6.1.44). Catalysed by alanine-glyoxylate transaminase / (R)-3-amino-2-methylpropionate-pyruvate transaminase: agxt2 (133489802); alanine-glyoxylate transaminase / serine-glyoxylate transaminase / serine-pyruvate transaminase: agxta (133481153), agxtb (133489290).
  Alternative to step 5: Glyoxylate => Glycine. L-Alanine + Glyoxylate <=> Pyruvate + Glycine (R00369, EC 2.6.1.44). Catalysed by alanine-glyoxylate transaminase / (R)-3-amino-2-methylpropionate-pyruvate transaminase: agxt2; alanine-glyoxylate transaminase / serine-glyoxylate transaminase / serine-pyruvate transaminase: agxta, agxtb.
(6) Glycine => L-Serine. 5,10-Methylenetetrahydrofolate + Glycine + H2O <=> Tetrahydrofolate + L-Serine (R00945, EC 2.1.2.1). Catalysed by glycine hydroxymethyltransferase: 133465721, cpsf4 (133465859), shmt2 (133483636).
(7) L-Serine + Glyoxylate <=> Hydroxypyruvate + Glycine (R00588, EC 2.6.1.45). Catalysed by alanine-glyoxylate transaminase / serine-glyoxylate transaminase / serine-pyruvate transaminase: agxta, agxtb.
(8) Hydroxypyruvate => D-Glycerate. Reaction R01388 or R01392. No gene is listed for this step.
(9) D-Glycerate => 3-Phospho-D-glycerate. Reaction R01514. No gene is listed for this step.
(10) From the product of step 7: Glycine => Ammonia. Reaction R01221 (gldc, dldh, amt, gcshb, 133477908), as in step 4 of reaction sequence 4.

Reaction sequence 9 (genes listed for only part of it):
(1) Propanoyl-CoA => Propenoyl-CoA. Electron-transferring flavoprotein + Propanoyl-CoA <=> Reduced electron-transferring flavoprotein + Propenoyl-CoA (R04432, EC 1.3.8.1). Catalysed by butyryl-CoA dehydrogenase: acads (133465008). Alternatively: Propanoyl-CoA + Oxygen <=> Propenoyl-CoA + Hydrogen peroxide (R12356, EC 1.3.3.6). Catalysed by acyl-CoA oxidase: acox3 (133472993), acox1 (133477516).
(2) Propenoyl-CoA => 3-Hydroxypropionyl-CoA. 3-Hydroxypropionyl-CoA <=> Propenoyl-CoA + H2O (R03045, EC 4.2.1.17). Catalysed by enoyl-CoA hydratase: echs1 (133485417).
(3) 3-Hydroxypropionyl-CoA => 3-Hydroxypropanoate. 3-Hydroxypropanoate + CoA <=> 3-Hydroxypropionyl-CoA + H2O (R03158, EC 3.1.2.4). Catalysed by 3-hydroxyisobutyryl-CoA hydrolase: hibch (133486840).
(4) 3-Hydroxypropanoate => 3-Oxopropanoate. Reaction R01608. No gene is listed for this step.
(5) 3-Oxopropanoate => Acetyl-CoA. 3-Oxopropanoate + CoA + NAD+ <=> Acetyl-CoA + CO2 + NADH + H+ (R00705, EC 1.2.1.18, 1.2.1.27). Catalysed by malonate-semialdehyde dehydrogenase (acetylating) / methylmalonate-semialdehyde dehydrogenase: 133467937, aldh6a1 (133487369). Alternatively: 3-Oxopropanoate + CoA + NADP+ <=> Acetyl-CoA + CO2 + NADPH + H+ (R00706, EC 1.2.1.18). Catalysed by malonate-semialdehyde dehydrogenase (acetylating) / methylmalonate-semialdehyde dehydrogenase: 133467937, aldh6a1.

Reaction sequence 10 (genes listed for only part of it):
(1) Phosphoenolpyruvate => Oxaloacetate. Reaction R00345. No gene is listed for this step.
(2) Oxaloacetate <=> L-Aspartate. L-Aspartate + 2-Oxoglutarate <=> Oxaloacetate + L-Glutamate (R00355, EC 2.6.1.1). Catalysed by aspartate aminotransferase, cytoplasmic: 133476780, got1 (133485838); aspartate aminotransferase, mitochondrial: 133474421.
(3) L-Aspartate <=> Oxaloacetate. Reaction R00355 (133476780, got1, 133474421), as in step 2 of reaction sequence 10.
(4) Oxaloacetate <=> (S)-Malate. Reaction R00342 (133476595, 133486234, mdh2), as in step 10 of reaction sequence 3.
(5) (S)-Malate <=> Pyruvate. (S)-Malate + NAD+ <=> Pyruvate + CO2 + NADH + H+ (R00214, EC 1.1.1.38). Catalysed by malate dehydrogenase (oxaloacetate-decarboxylating): me2 (133475270).
(6) Pyruvate <=> L-Alanine. L-Alanine + 2-Oxoglutarate <=> Pyruvate + L-Glutamate (R00258, EC 2.6.1.2). Catalysed by alanine transaminase: 133470093, 133488713, gpt (133489110).
(7) L-Alanine <=> Pyruvate. Reaction R00258 (133470093, 133488713, gpt), as in step 6 of reaction sequence 10.
(8) Pyruvate => Phosphoenolpyruvate. Reaction R00206. No gene is listed for this step.

Further reactions:
  Crotonoyl-CoA <=> (S)-3-Hydroxybutanoyl-CoA. (S)-3-Hydroxybutanoyl-CoA <=> Crotonoyl-CoA + H2O (R03026, EC 4.2.1.17). Catalysed by enoyl-CoA hydratase: echs1.
  Acetoacetyl-CoA <=> Acetyl-CoA. 2 Acetyl-CoA <=> CoA + Acetoacetyl-CoA (R00238, EC 2.3.1.9). Catalysed by acetyl-CoA C-acetyltransferase: acat1 (133467024), acat2 (133468449).
  (2S)-Ethylmalonyl-CoA <=> (2R)-Ethylmalonyl-CoA (R09979, EC 5.1.99.1). Catalysed by methylmalonyl-CoA/ethylmalonyl-CoA epimerase: mcee.
  Pyruvate => Oxaloacetate. ATP + Pyruvate + HCO3- <=> ADP + Orthophosphate + Oxaloacetate (R00344, EC 6.4.1.1). Catalysed by pyruvate carboxylase: 133472427.
  D-Glycerate => 2-Phospho-D-glycerate. D-Glycerate + ATP <=> 2-Phospho-D-glycerate + ADP (R08572, EC 2.7.1.165). Catalysed by glycerate 2-kinase: glyctk (133484235).
  Acetate => Acetyl-CoA. ATP + Acetate + CoA <=> AMP + Diphosphate + Acetyl-CoA (R00235, EC 6.2.1.1). Catalysed by acetyl-CoA synthetase: acss1 (133467947), acss2 (133481949).
  Glycerone => Glycerone phosphate. ATP + Glycerone <=> ADP + Glycerone phosphate (R01011, EC 2.7.1.29). Catalysed by triose/dihydroxyacetone kinase / FAD-AMP lyase (cyclizing): tkfc (133472715).
  (S)-Malate <=> Pyruvate + CO2. (S)-Malate + NADP+ <=> Pyruvate + CO2 + NADPH + H+ (R00216, EC 1.1.1.40). Catalysed by malate dehydrogenase (oxaloacetate-decarboxylating)(NADP+): me1 (133479512), me3 (133486771).
  D-Ribose 5-phosphate <=> 5-Phospho-alpha-D-ribose 1-diphosphate. ATP + D-Ribose 5-phosphate <=> AMP + 5-Phospho-alpha-D-ribose 1-diphosphate (R01049, EC 2.7.6.1). Catalysed by ribose-phosphate pyrophosphokinase: 133478309, 133484443.
  2-Oxoglutarate <=> L-Glutamate. L-Glutamate + NADP+ + H2O <=> 2-Oxoglutarate + Ammonia + NADPH + H+ (R00248, EC 1.4.1.3). Catalysed by glutamate dehydrogenase (NAD(P)+): glud1b (133469026), glud1a (133485716).
  Pyruvate => Acetyl-CoA. Pyruvate + CoA + NAD+ <=> Acetyl-CoA + CO2 + NADH + H+ (R00209, EC 1.2.1.104). Catalysed by pyruvate dehydrogenase E1 component subunit alpha: pdha1a (133466936), 133469923; pyruvate dehydrogenase E1 component subunit beta: pdhb (133483407); dihydrolipoyl dehydrogenase: dldh; pyruvate dehydrogenase E2 component (dihydrolipoyllysine-residue acetyltransferase): dlat (133466807).
  Butanoyl-CoA => Crotonoyl-CoA. Butanoyl-CoA + FAD <=> FADH2 + Crotonoyl-CoA (R01175, EC 1.3.3.6, 1.3.8.1). Catalysed by acyl-CoA oxidase: acox3, acox1; butyryl-CoA dehydrogenase: acads.
  2-Oxoglutarate => Succinyl-CoA. 2-Oxoglutarate + CoA + NAD+ <=> Succinyl-CoA + CO2 + NADH + H+ (R08549, EC 1.2.1.105). Catalysed by 2-oxoglutarate dehydrogenase E1 component: ogdha, ogdhl, ogdhb; dihydrolipoyl dehydrogenase: dldh; 2-oxoglutarate dehydrogenase E2 component (dihydrolipoamide succinyltransferase): dlst.
  alpha-D-Glucose 6-phosphate <=> beta-D-Fructose 6-phosphate (R02740, EC 5.3.1.9). Catalysed by glucose-6-phosphate isomerase: gpib, gpia.
  L-Serine => Ammonia + Pyruvate. L-Serine <=> Pyruvate + Ammonia (R00220, EC 4.3.1.17, 4.3.1.19). Catalysed by threonine dehydratase: 133485472; L-serine/L-threonine ammonia-lyase: sdsl (133487922).
  Ammonia => Carbamoyl phosphate. 2 ATP + Ammonia + CO2 + H2O <=> 2 ADP + Orthophosphate + Carbamoyl phosphate (R00149, EC 6.3.4.16). Catalysed by carbamoyl-phosphate synthase (ammonia): cps1 (133486970).
  D-Gluconic acid => 6-Phospho-D-gluconate. ATP + D-Gluconic acid <=> ADP + 6-Phospho-D-gluconate (R01737, EC 2.7.1.12). Catalysed by gluconokinase: 133475291.
  Formaldehyde => Formate. S-Formylglutathione + H2O <=> Formate + Glutathione (R00527, EC 3.1.2.12). Catalysed by S-formylglutathione hydrolase: esd (133486446).
  Formaldehyde => Formate. S-(Hydroxymethyl)glutathione + NAD+ <=> S-Formylglutathione + NADH + H+ (R06983, EC 1.1.1.284). Catalysed by S-(hydroxymethyl)glutathione dehydrogenase / alcohol dehydrogenase: 133484646, 133487350.

Name of this pathway: Carbon metabolism - Phyllopteryx taeniolatus (common seadragon)
KEGG pathway ptao01200
Class: Pathway map

Carbon metabolism is the most basic aspect of life. This map presents an overall view of central carbon metabolism, where the number of carbons is shown for each compound denoted by a circle, excluding a cofactor (CoA, CoM, THF, or THMPT) that is replaced by an asterisk. The map contains carbon utilization pathways of glycolysis (map00010), pentose phosphate pathway (map00030), and citrate cycle (map00020), and six known carbon fixation pathways (map00710 and map00720) as well as some pathways of methane metabolism (map00680). The six carbon fixation pathways are: (1) reductive pentose phosphate cycle (Calvin cycle) in plants and cyanobacteria that perform oxygenic photosynthesis, (2) reductive citrate cycle in photosynthetic green sulfur bacteria and some chemolithoautotrophs, (3) 3-hydroxypropionate bi-cycle in photosynthetic green nonsulfur bacteria, two variants of 4-hydroxybutyrate pathways in Crenarchaeota called (4) hydroxypropionate-hydroxybutyrate cycle and (5) dicarboxylate-hydroxybutyrate cycle, and (6) reductive acetyl-CoA pathway in methanogenic bacteria.

Modules complete in this genome:
  Serine biosynthesis, glycerate-3P => serine (M00020)
  Citrate cycle, first carbon oxidation, oxaloacetate => 2-oxoglutarate (M00010)
  Citrate cycle, second carbon oxidation, 2-oxoglutarate => oxaloacetate (M00011)
  Glycolysis, core module involving three-carbon compounds (M00002)
  Pentose phosphate pathway (Pentose phosphate cycle) (M00004)
  PRPP biosynthesis, ribose-5P => PRPP (M00005)
  Pentose phosphate pathway, oxidative phase, glucose-6P => ribulose-5P (M00006)
  Glycolysis (Embden-Meyerhof pathway), glucose => pyruvate (M00001)
  Pentose phosphate pathway, non-oxidative phase, fructose-6P => ribose-5P (M00007)
  Citrate cycle (TCA cycle, Krebs cycle) (M00009)
  Propanoyl-CoA metabolism, propanoyl-CoA => succinyl-CoA (M00741)
  Glycine cleavage system (M00621)
  Pyruvate oxidation, pyruvate => acetyl-CoA (M00307)
